One subsystem of AGORA2 Sarcina nov ERR1022371, a genome-scale metabolic model of Sarcina nov ERR1022371, version 2.01: 9 reactions and 8 genes.

1. Acetyl Coenzyme A C-Acetyltransferase, EC 2.3.1.9
   2 Acetyl-CoA ⇌ Acetoacetyl-CoA + CoA  (cytosol)
   Genes: ERR1022371.contigs.RAST.CDS.387 or ERR1022371.contigs.RAST.CDS.387

2. anthranilate synthase, EC 4.1.3.27
   chorismate + L-glutamine → anthranilate + L-glutamate + H+ + Pyruvate  (cytosol)
   Genes: ERR1022371.contigs.RAST.CDS.3282 and ERR1022371.contigs.RAST.CDS.3283

3. anthranilate phosphoribosyltransferase, EC 2.4.2.18
   anthranilate + 5-Phospho-alpha-D-ribose 1-diphosphate → Diphosphate + N-(5-Phospho-D-ribosyl)anthranilate  (cytosol)
   Genes: ERR1022371.contigs.RAST.CDS.3281

4. phosphoribosylanthranilate isomerase, EC 5.3.1.24
   N-(5-Phospho-D-ribosyl)anthranilate ⇌ 1-(2-Carboxyphenylamino)-1-deoxy-D-ribulose 5-phosphate  (cytosol)
   Genes: ERR1022371.contigs.RAST.CDS.3279

5. indole-3-glycerol-phosphate synthase, EC 4.1.1.48
   1-(2-Carboxyphenylamino)-1-deoxy-D-ribulose 5-phosphate + H+ → C-(3-Indolyl)-glycerol 3-phosphate + CO2 + H2O  (cytosol)
   Genes: ERR1022371.contigs.RAST.CDS.3280

6. tryptophan synthase (indoleglycerol phosphate), EC 4.2.1.20
   C-(3-Indolyl)-glycerol 3-phosphate + L-serine → Glyceraldehyde 3-phosphate + H2O + L-tryptophan  (cytosol)
   Genes: ERR1022371.contigs.RAST.CDS.3278 and ERR1022371.contigs.RAST.CDS.3277

7. (1S,2R)-1-C-(indol-3-yl)glycerol 3-phosphate, EC 4.2.1.20
   C-(3-Indolyl)-glycerol 3-phosphate ⇌ Glyceraldehyde 3-phosphate + Indole  (cytosol)
   Genes: ERR1022371.contigs.RAST.CDS.3277 and ERR1022371.contigs.RAST.CDS.3278

8. tryptophan synthase (indole), EC 4.2.1.122, 4.2.1.20
   Indole + L-serine → H2O + L-tryptophan  (cytosol)
   Genes: ERR1022371.contigs.RAST.CDS.3277 and ERR1022371.contigs.RAST.CDS.3278

9. anthranilate synthase 2, EC 4.1.3.27
   chorismate + Ammonium → anthranilate + H2O + H+ + Pyruvate  (cytosol)
   Genes: ERR1022371.contigs.RAST.CDS.3283 and ERR1022371.contigs.RAST.CDS.3282

Subsystem: Tryptophan metabolism